Terpenoid backbone biosynthesis in Blautia nov ERR2230066
Subsystem of AGORA2 Blautia nov ERR2230066, a genome-scale metabolic model of Blautia nov ERR2230066, version 2.01. It holds 14 reactions and 10 genes.

1. 1-deoxy-D-xylulose 5-phosphate synthase, EC 4.1.3.37
   Glyceraldehyde 3-phosphate + H+ + Pyruvate → CO2 + 1-deoxy-D-xylulose 5-phosphate  (cytosol)
   Genes: ERR2230066.contigs.RAST.CDS.1427

2. 1-deoxy-D-xylulose reductoisomerase, reversible, EC 1.1.1.267
   1-deoxy-D-xylulose 5-phosphate + H+ + NADPH ⇌ 2-C-methyl-D-erythritol 4-phosphate + NADP+  (cytosol)
   Genes: ERR2230066.contigs.RAST.CDS.1161

3. 2-C-methyl-D-erythritol 4-phosphate cytidylyltransferase, EC 2.7.7.60
   2-C-methyl-D-erythritol 4-phosphate + CTP + H+ → 4-(cytidine 5-diphospho)-2-C-methyl-D-erythritol + Diphosphate  (cytosol)
   Genes: ERR2230066.contigs.RAST.CDS.1371 or ERR2230066.contigs.RAST.CDS.1009

4. 4-(cytidine 5-diphospho)-2-C-methyl-D-erythritol kinase, EC 2.7.1.148
   4-(cytidine 5-diphospho)-2-C-methyl-D-erythritol + ATP → 2-phospho-4-(cytidine 5-diphospho)-2-C-methyl-D-erythritol + ADP + H+  (cytosol)
   Genes: ERR2230066.contigs.RAST.CDS.937

5. 2-C-methyl-D-erythritol 2,4-cyclodiphosphate synthase, EC 4.6.1.12
   2-phospho-4-(cytidine 5-diphospho)-2-C-methyl-D-erythritol → 2-C-methyl-D-erythritol 2,4-cyclodiphosphate + CMP  (cytosol)
   Genes: ERR2230066.contigs.RAST.CDS.3331

6. 2C-methyl-D-erythritol 2,4 cyclodiphosphate dehydratase, EC 1.17.7.1
   2-C-methyl-D-erythritol 2,4-cyclodiphosphate + NADH → 1-hydroxy-2-methyl-2-(E)-butenyl 4-diphosphate + H2O + NAD+  (cytosol)
   Genes: ERR2230066.contigs.RAST.CDS.2974

7. 1-hydroxy-2-methyl-2-(E)-butenyl 4-diphosphate reductase (dmpp), EC 1.17.1.2
   1-hydroxy-2-methyl-2-(E)-butenyl 4-diphosphate + H+ + NADH → Dimethylallyl diphosphate + H2O + NAD+  (cytosol)
   Genes: ERR2230066.contigs.RAST.CDS.2800 or ERR2230066.contigs.RAST.CDS.2799

8. 4-hydroxy-3-methylbut-2-enyl diphosphate reductase (NADP), reversible, EC 1.17.1.2
   1-hydroxy-2-methyl-2-(E)-butenyl 4-diphosphate + H+ + NADPH ⇌ Dimethylallyl diphosphate + H2O + NADP+  (cytosol)
   Genes: ERR2230066.contigs.RAST.CDS.2799 or ERR2230066.contigs.RAST.CDS.2800

9. 1-hydroxy-2-methyl-2-(E)-butenyl 4-diphosphate reductase (ipdp), EC 1.17.1.2
   1-hydroxy-2-methyl-2-(E)-butenyl 4-diphosphate + H+ + NADH → H2O + Isopentenyl diphosphate + NAD+  (cytosol)
   Genes: ERR2230066.contigs.RAST.CDS.2800 or ERR2230066.contigs.RAST.CDS.2799

10. geranylgeranyltranstransferase, EC 2.5.1.81
   2-trans,6-trans,10-trans-geranylgeranyl diphosphate(3-) + Isopentenyl diphosphate → all-trans-Pentaprenyl diphosphate + Diphosphate  (cytosol)
   Genes: ERR2230066.contigs.RAST.CDS.1956

11. trans-pentaprenyltranstransferase, EC 2.5.1.90
   Isopentenyl diphosphate + all-trans-Pentaprenyl diphosphate → all-trans-Hexaprenyl diphosphate + Diphosphate  (cytosol)
   Genes: ERR2230066.contigs.RAST.CDS.1956

12. trans-hexaprenyltranstransferase, EC 2.5.1.30
   all-trans-Hexaprenyl diphosphate + Isopentenyl diphosphate → all-trans-Heptaprenyl diphosphate + Diphosphate  (cytosol)
   Genes: unknown gene and ERR2230066.contigs.RAST.CDS.1956

13. all-trans-Heptaprenyltransferase, EC 2.5.1.90
   all-trans-Heptaprenyl diphosphate + Isopentenyl diphosphate → all-trans-Octaprenyl diphosphate + Diphosphate  (cytosol)

14. isopentenyl-diphosphateNAD(P)+ oxidoreductase, EC 1.17.1.2
   1-hydroxy-2-methyl-2-(E)-butenyl 4-diphosphate + H+ + NADPH → H2O + Isopentenyl diphosphate + NADP+  (cytosol)
   Genes: ERR2230066.contigs.RAST.CDS.2799 or ERR2230066.contigs.RAST.CDS.2800

Genes: ERR2230066.contigs.RAST.CDS.937, ERR2230066.contigs.RAST.CDS.2800, ERR2230066.contigs.RAST.CDS.2799, ERR2230066.contigs.RAST.CDS.1161, ERR2230066.contigs.RAST.CDS.1427, ERR2230066.contigs.RAST.CDS.1956, ERR2230066.contigs.RAST.CDS.2974, ERR2230066.contigs.RAST.CDS.3331, ERR2230066.contigs.RAST.CDS.1371, ERR2230066.contigs.RAST.CDS.1009